Model Exported from COBRA Toolbox (beggi9/ElAA4): Glutamate Metabolism
Organism: an organism or community that the file does not name
3 reactions and 4 genes.

1. Glutamine synthetase (GLNS), EC 6.3.1.2
   ATP + L-Glutamate + Ammonium → H+ + ADP + Phosphate + L-Glutamine  (cytoplasm)
   Genes: COBRAProtein694

2. Glutamate synthase (NADPH) (GLUSy), EC 1.4.1.13
   H+ + 2-Oxoglutarate + Nicotinamide adenine dinucleotide phosphate - reduced + L-Glutamine → 2 L-Glutamate + Nicotinamide adenine dinucleotide phosphate  (cytoplasm)
   Genes: COBRAProtein701 and COBRAProtein702

3. Glutamate dehydrogenase (NADP) (GLUDy), EC 1.4.1.13, 1.4.1.3, 1.4.1.4
   H2O + L-Glutamate + Nicotinamide adenine dinucleotide phosphate ⇌ H+ + 2-Oxoglutarate + Nicotinamide adenine dinucleotide phosphate - reduced + Ammonium  (cytoplasm)
   Genes: COBRAProtein700 or (COBRAProtein701 and COBRAProtein702)

Genes: COBRAProtein694, COBRAProtein700, COBRAProtein701, COBRAProtein702